One subsystem of ecModel_batch (SysBioChalmers/EnzymeConstrained_humanModels), a genome-scale metabolic model of Homo sapiens: 82 reactions and 33 genes.

1. (arm)
   H2O + SAH => pmet_HMR_3877  (cytosol)
   Genes: AHCY or AHCYL2 or AHCYL1

2. (No1)
   pmet_HMR_3877 [cytosol] + 4.1671e-08 prot_P23526 [extracellular] => adenosine [cytosol] + homocysteine [cytosol]
   Genes: AHCY

3. (No1)
   homocysteine [cytosol] + serine [cytosol] + 8.1699e-06 prot_P35520 [extracellular] => H2O [cytosol] + L-cystathionine [cytosol]
   Genes: CBS

4. (No1)
   H2O [cytosol] + L-cystathionine [cytosol] + 3.7037e-05 prot_P32929 [extracellular] => 2-oxobutyrate [cytosol] + cysteine [cytosol] + H+ [cytosol] + NH3 [cytosol]
   Genes: CTH

5. (arm)
   AKG + cysteine => pmet_HMR_3912  (cytosol)
   Genes: GOT1 or GOT2

6. (No1)
   8.6266e-07 prot_P17174 [extracellular] + pmet_HMR_3912 [cytosol] => glutamate [cytosol] + mercaptopyruvate [cytosol]
   Genes: GOT1

7. (arm)
   3-sulfopyruvate + glutamate => pmet_HMR_8066  (cytosol)
   Genes: GOT1 or GOT2

8. (No1)
   8.6266e-07 prot_P17174 [extracellular] + pmet_HMR_8066 [cytosol] => AKG [cytosol] + L-cysteate [cytosol]
   Genes: GOT1

9. (reversible) (arm)
   AKG + L-cysteate => pmet_HMR_8066_REV  (cytosol)
   Genes: GOT1 or GOT2

10. (reversible) (No1)
   8.6266e-07 prot_P17174 [extracellular] + pmet_HMR_8066_REV [cytosol] => 3-sulfopyruvate [cytosol] + glutamate [cytosol]
   Genes: GOT1

11. (reversible) (No1)
   3-sulfopyruvate [cytosol] + H+ [cytosol] + NADH [cytosol] + 3.5251e-08 prot_P40925 [extracellular] => (S)-3-sulfolactate [cytosol] + NAD+ [cytosol]
   Genes: MDH1

12. (No1)
   (S)-3-sulfolactate [cytosol] + NAD+ [cytosol] + 1.8519e-06 prot_P40925 [extracellular] => 3-sulfopyruvate [cytosol] + H+ [cytosol] + NADH [cytosol]
   Genes: MDH1

13. (reversible) (arm)
   glutamate + mercaptopyruvate => pmet_HMR_3912_REV  (cytosol)
   Genes: GOT1 or GOT2

14. (reversible) (No1)
   8.6266e-07 prot_P17174 [extracellular] + pmet_HMR_3912_REV [cytosol] => AKG [cytosol] + cysteine [cytosol]
   Genes: GOT1

15. (No1)
   cysteine [cytosol] + H2O [cytosol] + 3.7037e-05 prot_P32929 [extracellular] => 2 H+ [cytosol] + H2S [cytosol] + NH3 [cytosol] + pyruvate [cytosol]
   Genes: CTH

16. (No1)
   H+ [cytosol] + H2S [cytosol] + serine [cytosol] + 7.1225e-06 prot_P35520 [extracellular] => cysteine [cytosol] + H2O [cytosol]
   Genes: CBS

17. L-Cysteine L-Homocysteine-Lyase (Deaminating) (No1)
   cysteine [cytosol] + H2O [cytosol] + 3.7037e-05 prot_P32929 [extracellular] => H+ [cytosol] + H2S [cytosol] + NH4+ [cytosol] + pyruvate [cytosol]
   Genes: CTH

18. L-Cysteine L-Homocysteine-Lyase (Deaminating) (reversible) (No1)
   H+ [cytosol] + H2S [cytosol] + NH4+ [cytosol] + pyruvate [cytosol] + 3.7037e-05 prot_P32929 [extracellular] => cysteine [cytosol] + H2O [cytosol]
   Genes: CTH

19. (reversible) (arm)
   2 cysteine + NADP+ => pmet_HMR_3995_REV  (cytosol)
   Genes: TXNRD2 or TXNRD3 or TXNRD1

20. (reversible) (No1)
   5.9647e-06 prot_Q9NNW7 [extracellular] + pmet_HMR_3995_REV [cytosol] => cystine [cytosol] + H+ [cytosol] + NADPH [cytosol]
   Genes: TXNRD2

21. (arm)
   cystine + H+ + NADPH => pmet_HMR_3995  (cytosol)
   Genes: TXNRD2 or TXNRD3 or TXNRD1

22. (No1)
   8.3417e-06 prot_Q9NNW7 [extracellular] + pmet_HMR_3995 [cytosol] => 2 cysteine [cytosol] + NADP+ [cytosol]
   Genes: TXNRD2

23. (No2)
   8.3417e-06 prot_Q86VQ6 [extracellular] + pmet_HMR_3995 [cytosol] => 2 cysteine [cytosol] + NADP+ [cytosol]
   Genes: TXNRD3

24. (No3)
   8.3417e-06 prot_Q16881 [extracellular] + pmet_HMR_3995 [cytosol] => 2 cysteine [cytosol] + NADP+ [cytosol]
   Genes: TXNRD1

25. (reversible) (No2)
   5.9647e-06 prot_Q86VQ6 [extracellular] + pmet_HMR_3995_REV [cytosol] => cystine [cytosol] + H+ [cytosol] + NADPH [cytosol]
   Genes: TXNRD3

26. (reversible) (No3)
   5.9647e-06 prot_Q16881 [extracellular] + pmet_HMR_3995_REV [cytosol] => cystine [cytosol] + H+ [cytosol] + NADPH [cytosol]
   Genes: TXNRD1

27. (reversible) (No2)
   1.1871e-06 prot_P00505 [extracellular] + pmet_HMR_3912_REV [cytosol] => AKG [cytosol] + cysteine [cytosol]
   Genes: GOT2

28. (reversible) (No2)
   6.3131e-07 prot_P00505 [extracellular] + pmet_HMR_8066_REV [cytosol] => 3-sulfopyruvate [cytosol] + glutamate [cytosol]
   Genes: GOT2

29. (No2)
   6.3131e-07 prot_P00505 [extracellular] + pmet_HMR_8066 [cytosol] => AKG [cytosol] + L-cysteate [cytosol]
   Genes: GOT2

30. (arm)
   H+ + mercaptopyruvate + sulfite => pmet_HMR_3928  (cytosol)
   Genes: MPST or TST

31. (No1)
   pmet_HMR_3928 [cytosol] + 1.213e-06 prot_P25325 [extracellular] => H2S2O3 [cytosol] + pyruvate [cytosol]
   Genes: MPST

32. (No2)
   pmet_HMR_3928 [cytosol] + 5.171e-05 prot_Q16762 [extracellular] => H2S2O3 [cytosol] + pyruvate [cytosol]
   Genes: TST

33. (arm)
   mercaptopyruvate + sulfite => pmet_HMR_6515  (cytosol)
   Genes: MPST or TST

34. (No1)
   1.213e-06 prot_P25325 [extracellular] + pmet_HMR_6515 [cytosol] => pyruvate [cytosol] + thiosulfate [cytosol]
   Genes: MPST

35. (No2)
   5.171e-05 prot_Q16762 [extracellular] + pmet_HMR_6515 [cytosol] => pyruvate [cytosol] + thiosulfate [cytosol]
   Genes: TST

36. (arm)
   hydrogen-cyanide + mercaptopyruvate => pmet_HMR_6518  (cytosol)
   Genes: MPST or TST

37. (No1)
   1.213e-06 prot_P25325 [extracellular] + pmet_HMR_6518 [cytosol] => H+ [cytosol] + pyruvate [cytosol] + thiocyanate [cytosol]
   Genes: MPST

38. (No2)
   5.171e-05 prot_Q16762 [extracellular] + pmet_HMR_6518 [cytosol] => H+ [cytosol] + pyruvate [cytosol] + thiocyanate [cytosol]
   Genes: TST

39. (reversible) (arm)
   H+ + mercaptopyruvate + NADH => pmet_HMR_6519_REV  (cytosol)
   Genes: LDHB or UEVLD

40. (reversible) (No1)
   1.0415e-06 prot_P07195 [extracellular] + pmet_HMR_6519_REV [cytosol] => 3-mercaptolactate [cytosol] + NAD+ [cytosol]
   Genes: LDHB

41. (arm)
   3-mercaptolactate + NAD+ => pmet_HMR_6519  (cytosol)
   Genes: LDHB or UEVLD

42. (No1)
   4.6296e-06 prot_P07195 [extracellular] + pmet_HMR_6519 [cytosol] => H+ [cytosol] + mercaptopyruvate [cytosol] + NADH [cytosol]
   Genes: LDHB

43. (No2)
   4.6296e-06 prot_Q8IX04 [extracellular] + pmet_HMR_6519 [cytosol] => H+ [cytosol] + mercaptopyruvate [cytosol] + NADH [cytosol]
   Genes: UEVLD

44. (reversible) (No2)
   1.0415e-06 prot_Q8IX04 [extracellular] + pmet_HMR_6519_REV [cytosol] => 3-mercaptolactate [cytosol] + NAD+ [cytosol]
   Genes: UEVLD

45. (No2)
   6.3131e-07 prot_P00505 [extracellular] + pmet_HMR_3912 [cytosol] => glutamate [cytosol] + mercaptopyruvate [cytosol]
   Genes: GOT2

46. (No1)
   5-methyl-THF [cytosol] + homocysteine [cytosol] + 4.1173e-05 prot_Q99707 [extracellular] => H+ [cytosol] + methionine [cytosol] + THF [cytosol]
   Genes: MTR

47. (arm)
   ATP + H2O + methionine => pmet_HMR_3875  (cytosol)
   Genes: MAT2B or MAT2A

48. (No1)
   pmet_HMR_3875 [cytosol] + 3.1458 prot_Q9NZL9 [extracellular] => Pi [cytosol] + PPi [cytosol] + SAM [cytosol]
   Genes: MAT2B

49. (No2)
   pmet_HMR_3875 [cytosol] + 3.1458 prot_P31153 [extracellular] => Pi [cytosol] + PPi [cytosol] + SAM [cytosol]
   Genes: MAT2A

50. (No1)
   H2O [cytosol] + methionine [cytosol] + O2 [cytosol] + 1.0684e-05 prot_Q96RQ9 [extracellular] => 4-methylthio-2-oxobutanoic acid [cytosol] + H+ [cytosol] + H2O2 [cytosol] + NH3 [cytosol]
   Genes: IL4I1

51. (reversible) (No1)
   acetate [cytosol] + methionine [cytosol] + 1.5694e-06 prot_Q03154 [extracellular] => H2O [cytosol] + N-acetylmethionine [cytosol]
   Genes: ACY1

52. (No1)
   H2O [cytosol] + N-acetylmethionine [cytosol] + 0.00012077 prot_Q03154 [extracellular] => acetate [cytosol] + methionine [cytosol]
   Genes: ACY1

53. (reversible) (No1)
   H+ [cytosol] + homocysteine [cytosol] + 5.8137e-08 prot_Q15165 [extracellular] => H2O [cytosol] + homocysteine-thiolactone [cytosol]
   Genes: PON2

54. (No1)
   H2O [cytosol] + homocysteine-thiolactone [cytosol] + 5.8137e-08 prot_Q15165 [extracellular] => H+ [cytosol] + homocysteine [cytosol]
   Genes: PON2

55. (No2)
   pmet_HMR_3877 [cytosol] + 4.1671e-08 prot_Q96HN2 [extracellular] => adenosine [cytosol] + homocysteine [cytosol]
   Genes: AHCYL2

56. (No3)
   pmet_HMR_3877 [cytosol] + 4.1671e-08 prot_O43865 [extracellular] => adenosine [cytosol] + homocysteine [cytosol]
   Genes: AHCYL1

57. (No1)
   PAPS [cytosol] + thioredoxin [cytosol] + 0.0022401 prot_P0DMM9 [extracellular] => oxidized thioredoxin [cytosol] + PAP [cytosol] + sulfite [cytosol]
   Genes: SULT1A3

58. (No1)
   methylthioribose-1p [cytosol] + 8.3417e-08 prot_Q9BV20 [extracellular] => S-methyl-5-thio-D-ribulose-1-phosphate [cytosol]
   Genes: MRI1

59. (No1)
   S-methyl-5-thio-D-ribulose-1-phosphate [cytosol] + 1.6835e-05 prot_Q96GX9 [extracellular] => 2,3-diketo-5-methylthiopentyl-1-phosphate [cytosol] + H2O [cytosol]
   Genes: APIP

60. (No1)
   2,3-diketo-5-methylthiopentyl-1-phosphate [cytosol] + H2O [cytosol] + 2.8044e-05 prot_Q9UHY7 [extracellular] => 1,2-dihydroxy-5-(methylthio)pent-1-en-3-one [cytosol] + Pi [cytosol]
   Genes: ENOPH1

61. (No1)
   1,2-dihydroxy-5-(methylthio)pent-1-en-3-one [cytosol] + O2 [cytosol] + 2.354e-05 prot_Q9BV57 [extracellular] => 3-(methylthio)propionic acid [cytosol] + CO [cytosol] + formate [cytosol] + 2 H+ [cytosol]
   Genes: ADI1

62. (No1)
   1,2-dihydroxy-5-(methylthio)pent-1-en-3-one [cytosol] + O2 [cytosol] + 2.354e-05 prot_Q9BV57 [extracellular] => 4-methylthio-2-oxobutanoic acid [cytosol] + formate [cytosol] + 2 H+ [cytosol]
   Genes: ADI1

63. (No1)
   dehydroalanine [cytosol] + NADPH [cytosol] + PAPS [cytosol] + 0.0022401 prot_P0DMM9 [extracellular] => L-cysteate [cytosol] + NADP+ [cytosol] + PAP [cytosol]
   Genes: SULT1A3

64. (arm)
   DNA + SAM => pmet_HMR_8641  (nucleus)
   Genes: (DNMT3B and DNMT1) or TRDMT1 or DNMT3A

65. (No1)
   pmet_HMR_8641 [nucleus] + 0.021368 prot_P26358 [extracellular] + 0.021368 prot_Q9UBC3 [extracellular] => DNA-5-methylcytosine [nucleus] + H+ [nucleus] + SAH [nucleus]
   Genes: DNMT3B and DNMT1

66. (No2)
   pmet_HMR_8641 [nucleus] + 0.021368 prot_O14717 [extracellular] => DNA-5-methylcytosine [nucleus] + H+ [nucleus] + SAH [nucleus]
   Genes: TRDMT1

67. (No3)
   pmet_HMR_8641 [nucleus] + 0.021368 prot_Q9Y6K1 [extracellular] => DNA-5-methylcytosine [nucleus] + H+ [nucleus] + SAH [nucleus]
   Genes: DNMT3A

68. (No1)
   H2O [mitochondria] + O2 [mitochondria] + sulfite [mitochondria] + 9.8853e-06 prot_P51687 [extracellular] => H2O2 [mitochondria] + sulfate [mitochondria]
   Genes: SUOX

69. (No1)
   CoA [mitochondria] + H+ [mitochondria] + N-acetylmethionine [mitochondria] + 7.2117e-05 prot_Q8N159 [extracellular] => acetyl-CoA [mitochondria] + methionine [mitochondria]
   Genes: NAGS

70. (reversible) (No1)
   acetyl-CoA [mitochondria] + methionine [mitochondria] + 7.2117e-05 prot_Q8N159 [extracellular] => CoA [mitochondria] + H+ [mitochondria] + N-acetylmethionine [mitochondria]
   Genes: NAGS

71. (reversible) (No1)
   acetyl-CoA [mitochondria] + cysteine [mitochondria] + 7.2117e-05 prot_Q8N159 [extracellular] => CoA [mitochondria] + H+ [mitochondria] + N-acetyl-L-cysteine [mitochondria]
   Genes: NAGS

72. (No1)
   CoA [mitochondria] + H+ [mitochondria] + N-acetyl-L-cysteine [mitochondria] + 7.2117e-05 prot_Q8N159 [extracellular] => acetyl-CoA [mitochondria] + cysteine [mitochondria]
   Genes: NAGS

73. (arm)
   hydrogen-cyanide + thiosulfate => pmet_HMR_6520  (mitochondria)
   Genes: MPST or TST

74. (No1)
   2.4582e-05 prot_P25325 [extracellular] + pmet_HMR_6520 [mitochondria] => H+ [mitochondria] + sulfite [mitochondria] + thiocyanate [mitochondria]
   Genes: MPST

75. (reversible) (arm)
   H+ + sulfite + thiocyanate => pmet_HMR_6520_REV  (mitochondria)
   Genes: MPST or TST

76. (reversible) (No1)
   1.213e-06 prot_P25325 [extracellular] + pmet_HMR_6520_REV [mitochondria] => hydrogen-cyanide [mitochondria] + thiosulfate [mitochondria]
   Genes: MPST

77. (reversible) (No2)
   5.171e-05 prot_Q16762 [extracellular] + pmet_HMR_6520_REV [mitochondria] => hydrogen-cyanide [mitochondria] + thiosulfate [mitochondria]
   Genes: TST

78. (No2)
   2.5961e-05 prot_Q16762 [extracellular] + pmet_HMR_6520 [mitochondria] => H+ [mitochondria] + sulfite [mitochondria] + thiocyanate [mitochondria]
   Genes: TST

79. (No1)
   3-sulfopyruvate [mitochondria] + glutamate [mitochondria] + 6.3131e-07 prot_P00505 [extracellular] => AKG [mitochondria] + L-cysteate [mitochondria]
   Genes: GOT2

80. (reversible) (No1)
   AKG [mitochondria] + L-cysteate [mitochondria] + 6.3131e-07 prot_P00505 [extracellular] => 3-sulfopyruvate [mitochondria] + glutamate [mitochondria]
   Genes: GOT2

81. (reversible) (No1)
   3-sulfopyruvate [mitochondria] + H+ [mitochondria] + NADH [mitochondria] + 3.5251e-08 prot_P40926 [extracellular] => (S)-3-sulfolactate [mitochondria] + NAD+ [mitochondria]
   Genes: MDH2

82. (No1)
   (S)-3-sulfolactate [mitochondria] + NAD+ [mitochondria] + 1.8519e-06 prot_P40926 [extracellular] => 3-sulfopyruvate [mitochondria] + H+ [mitochondria] + NADH [mitochondria]
   Genes: MDH2

Subsystem: Cysteine and methionine metabolism